One subsystem of ecModel_batch_improved (Yeast-Species-GEMs, ec_yHMPu5000034710_Kluyveromyces_dobzhanskii_GEM), a genome-scale metabolic model of an organism that the file does not name: 117 reactions and 44 genes.

1. 3-methyl-2-oxobutanoate decarboxylase, EC 4.1.1.-, 4.1.1.1, 4.1.1.43, 4.1.1.74
   3-methyl-2-oxobutanoate + H+ -> carbon dioxide + isobutyraldehyde  (cytoplasm)
   Genes: A0A0A8L9G3_9SACH

2. aldehyde dehydrogenase (isobutyl alcohol, NADP), EC 1.1.1.2
   H+ + isobutyraldehyde + NADPH -> isobutanol + NADP(+)  (cytoplasm)
   Genes: A0A0A8LA43_9SACH

3. aldehyde dehydrogenase (acetaldehyde, NADP), EC 1.2.1.4
   acetaldehyde + H2O + NADP(+) -> acetate + 2 H+ + NADPH  (cytoplasm)
   Genes: A0A0A8L867_9SACH or A0A0A8L498_9SACH or A0A0A8L7U3_9SACH

4. acetyl-CoA synthetase (arm)
   acetate + ATP + coenzyme A -> pmet_r_0112  (cytoplasm)
   Genes: A0A0A8L845_9SACH or A0A0A8L7A8_9SACH

5. acetyl-CoA synthetase (No1)
   pmet_r_0112 + 4.1708e-06 prot_A0A0A8L845 -> acetyl-CoA + AMP + diphosphate  (cytoplasm)
   Genes: A0A0A8L845_9SACH

6. acetyl-CoA synthetase (No2)
   pmet_r_0112 + 4.1708e-06 prot_A0A0A8L7A8 -> acetyl-CoA + AMP + diphosphate  (cytoplasm)
   Genes: A0A0A8L7A8_9SACH

7. aldehyde dehydrogenase (indole-3-acetaldehyde, NADP), EC 1.2.1.4
   H2O + indol-3-ylacetaldehyde + NADP(+) -> 2 H+ + indole-3-acetate + NADPH  (cytoplasm)
   Genes: A0A0A8L867_9SACH or A0A0A8L498_9SACH or A0A0A8L7U3_9SACH

8. aldehyde dehydrogenase (isobutyl alcohol, NAD) (arm)
   H+ + isobutyraldehyde + NADH -> pmet_r_0182  (cytoplasm)
   Genes: A0A0A8L6F5_9SACH or A0A0A8LDF2_9SACH or A0A0A8LDF2_9SACH or A0A0A8LCQ6_9SACH or A0A0A8LDF2_9SACH

9. aldehyde dehydrogenase (isobutyl alcohol, NAD) (No1)
   8.0515e-06 prot_A0A0A8L6F5 + pmet_r_0182 -> isobutanol + NAD  (cytoplasm)
   Genes: A0A0A8L6F5_9SACH

10. aldehyde dehydrogenase (isobutyl alcohol, NAD) (No2)
   8.0515e-06 prot_A0A0A8LDF2 + pmet_r_0182 -> isobutanol + NAD  (cytoplasm)
   Genes: A0A0A8LDF2_9SACH

11. aldehyde dehydrogenase (isobutyl alcohol, NAD) (No3)
   8.0515e-06 prot_A0A0A8LCQ6 + pmet_r_0182 -> isobutanol + NAD  (cytoplasm)
   Genes: A0A0A8LDF2_9SACH

12. 3-methyl-2-oxopentanoate decarboxylase, EC 4.1.1.-, 4.1.1.1, 4.1.1.43, 4.1.1.74
   (S)-3-methyl-2-oxopentanoate + H+ -> 2-methylbutanal + carbon dioxide  (cytoplasm)
   Genes: A0A0A8L9G3_9SACH

13. aldehyde dehydrogenase (2-methylbutanol, NADP), EC 1.1.1.-, 1.1.1.2
   2-methylbutanal + H+ + NADPH -> 2-methylbutanol + NADP(+)  (cytoplasm)
   Genes: A0A0A8L669_9SACH or A0A0A8L843_9SACH or A0A0A8LA43_9SACH

14. aldehyde dehydrogenase (2-methylbutanol, NAD) (arm)
   2-methylbutanal + H+ + NADH -> pmet_r_0166  (cytoplasm)
   Genes: A0A0A8L6F5_9SACH or A0A0A8LDF2_9SACH or A0A0A8LDF2_9SACH or A0A0A8LCQ6_9SACH or A0A0A8LDF2_9SACH

15. aldehyde dehydrogenase (2-methylbutanol, NAD) (No1)
   pmet_r_0166 + 8.0515e-06 prot_A0A0A8L6F5 -> 2-methylbutanol + NAD  (cytoplasm)
   Genes: A0A0A8L6F5_9SACH

16. aldehyde dehydrogenase (2-methylbutanol, NAD) (No2)
   pmet_r_0166 + 8.0515e-06 prot_A0A0A8LDF2 -> 2-methylbutanol + NAD  (cytoplasm)
   Genes: A0A0A8LDF2_9SACH

17. aldehyde dehydrogenase (2-methylbutanol, NAD) (No3)
   pmet_r_0166 + 8.0515e-06 prot_A0A0A8LCQ6 -> 2-methylbutanol + NAD  (cytoplasm)
   Genes: A0A0A8LDF2_9SACH

18. 4-methyl-2-oxopentanoate decarboxylase, EC 4.1.1.-
   4-methyl-2-oxopentanoate + H+ -> 3-methylbutanal + carbon dioxide  (cytoplasm)
   Genes: A0A0A8L9G3_9SACH

19. aldehyde dehydrogenase (isoamyl alcohol, NADP), EC 1.1.1.2
   3-methylbutanal + H+ + NADPH -> isoamylol + NADP(+)  (cytoplasm)
   Genes: A0A0A8LA43_9SACH

20. aldehyde dehydrogenase (isoamyl alcohol, NAD) (arm)
   3-methylbutanal + H+ + NADH -> pmet_r_0179  (cytoplasm)
   Genes: A0A0A8L6F5_9SACH or A0A0A8LDF2_9SACH or A0A0A8LDF2_9SACH or A0A0A8LCQ6_9SACH or A0A0A8LDF2_9SACH

21. aldehyde dehydrogenase (isoamyl alcohol, NAD) (No1)
   8.0515e-06 prot_A0A0A8L6F5 + pmet_r_0179 -> isoamylol + NAD  (cytoplasm)
   Genes: A0A0A8L6F5_9SACH

22. aldehyde dehydrogenase (isoamyl alcohol, NAD) (No2)
   8.0515e-06 prot_A0A0A8LDF2 + pmet_r_0179 -> isoamylol + NAD  (cytoplasm)
   Genes: A0A0A8LDF2_9SACH

23. aldehyde dehydrogenase (isoamyl alcohol, NAD) (No3)
   8.0515e-06 prot_A0A0A8LCQ6 + pmet_r_0179 -> isoamylol + NAD  (cytoplasm)
   Genes: A0A0A8LDF2_9SACH

24. mitochondrial alcohol dehydrogenase, EC 1.1.1.1
   acetaldehyde + H+ + NADH -> ethanol + NAD  (mitochondrion)
   Genes: A0A0A8LDF2_9SACH or A0A0A8LDF2_9SACH or A0A0A8LCQ6_9SACH or A0A0A8LDF2_9SACH

25. aldehyde dehydrogenase (2-methylbutanol, NAD), EC 1.1.1.1
   2-methylbutanal + H+ + NADH -> 2-methylbutanol + NAD  (mitochondrion)
   Genes: A0A0A8LDF2_9SACH or A0A0A8LDF2_9SACH or A0A0A8LCQ6_9SACH or A0A0A8LDF2_9SACH

26. aldehyde dehydrogenase (2-phenylethanol, NAD), EC 1.1.1.1
   H+ + NADH + phenylacetaldehyde -> 2-phenylethanol + NAD  (mitochondrion)
   Genes: A0A0A8LDF2_9SACH or A0A0A8LDF2_9SACH or A0A0A8LCQ6_9SACH or A0A0A8LDF2_9SACH

27. aldehyde dehydrogenase (2-phenylethanol, NADP), EC 1.1.1.2
   H+ + NADPH + phenylacetaldehyde -> 2-phenylethanol + NADP(+)  (cytoplasm)
   Genes: A0A0A8LA43_9SACH

28. aldehyde dehydrogenase (3-aminopropanal, NAD), EC 1.2.1.3
   3-aminopropanal + H2O + NAD -> beta-alanine + 2 H+ + NADH  (cytoplasm)
   Genes: A0A0A8L4D1_9SACH or A0A0A8LAI3_9SACH or A0A0A8L6H4_9SACH

29. aldehyde dehydrogenase (acetylaldehyde, NAD), EC 1.2.1.5
   acetaldehyde + H2O + NAD -> acetate + 2 H+ + NADH  (mitochondrion)
   Genes: A0A0A8L867_9SACH or A0A0A8L498_9SACH or A0A0A8L7U3_9SACH

30. acetyl-CoA synthetase (arm)
   acetate + ATP + coenzyme A -> pmet_r_0113  (mitochondrion)
   Genes: A0A0A8L845_9SACH or A0A0A8L7A8_9SACH

31. acetyl-CoA synthetase (No1)
   4.1708e-06 prot_A0A0A8L845 [cytoplasm] + pmet_r_0113 [mitochondrion] -> acetyl-CoA [mitochondrion] + AMP [mitochondrion] + diphosphate [mitochondrion]
   Genes: A0A0A8L845_9SACH

32. acetyl-CoA synthetase (No2)
   4.1708e-06 prot_A0A0A8L7A8 [cytoplasm] + pmet_r_0113 [mitochondrion] -> acetyl-CoA [mitochondrion] + AMP [mitochondrion] + diphosphate [mitochondrion]
   Genes: A0A0A8L7A8_9SACH

33. aldehyde dehydrogenase (acetylaldehyde, NADP), EC 1.2.1.5
   acetaldehyde + H2O + NADP(+) -> acetate + 2 H+ + NADPH  (mitochondrion)
   Genes: A0A0A8L867_9SACH or A0A0A8L498_9SACH or A0A0A8L7U3_9SACH

34. aldehyde dehydrogenase (indole-3-acetaldehyde, NAD), EC 1.2.1.5
   H2O + indol-3-ylacetaldehyde + NAD -> 2 H+ + indole-3-acetate + NADH  (mitochondrion)
   Genes: A0A0A8L867_9SACH or A0A0A8L498_9SACH or A0A0A8L7U3_9SACH

35. aldehyde dehydrogenase (indole-3-acetaldehyde, NADP), EC 1.2.1.5
   H2O + indol-3-ylacetaldehyde + NADP(+) -> 2 H+ + indole-3-acetate + NADPH  (mitochondrion)
   Genes: A0A0A8L867_9SACH or A0A0A8L498_9SACH or A0A0A8L7U3_9SACH

36. aldehyde dehydrogenase (isoamyl alcohol, NAD), EC 1.1.1.1
   3-methylbutanal + H+ + NADH -> isoamylol + NAD  (mitochondrion)
   Genes: A0A0A8LDF2_9SACH or A0A0A8LDF2_9SACH or A0A0A8LCQ6_9SACH or A0A0A8LDF2_9SACH

37. aldehyde dehydrogenase (isobutyl alcohol, NAD), EC 1.1.1.1
   H+ + isobutyraldehyde + NADH -> isobutanol + NAD  (mitochondrion)
   Genes: A0A0A8LDF2_9SACH or A0A0A8LDF2_9SACH or A0A0A8LCQ6_9SACH or A0A0A8LDF2_9SACH

38. aldehyde dehydrogenase (phenylacetaldehyde, NAD), EC 1.2.1.3
   H2O + NAD + phenylacetaldehyde -> 2 H+ + NADH + phenylacetic acid  (cytoplasm)
   Genes: A0A0A8L4D1_9SACH or A0A0A8L6H4_9SACH

39. aldehyde dehydrogenase (tryptophol, NAD), EC 1.1.1.1
   H+ + indol-3-ylacetaldehyde + NADH -> NAD + tryptophol  (mitochondrion)
   Genes: A0A0A8LDF2_9SACH or A0A0A8LDF2_9SACH or A0A0A8LCQ6_9SACH or A0A0A8LDF2_9SACH

40. Aminobutyraldehyde dehydrogenase, EC 1.2.1.5
   4-aminobutanal + H2O + NAD -> gamma-aminobutyrate + 2 H+ + NADH  (mitochondrion)
   Genes: A0A0A8L867_9SACH or A0A0A8L498_9SACH or A0A0A8L7U3_9SACH

41. indole-3-pyruvate decarboxylase, EC 4.1.1.-, 4.1.1.1, 4.1.1.43, 4.1.1.74
   H+ + indole-3-pyruvate -> carbon dioxide + indol-3-ylacetaldehyde  (cytoplasm)
   Genes: A0A0A8L9G3_9SACH

42. aldehyde dehydrogenase (tryptophol, NAD) (arm)
   H+ + indol-3-ylacetaldehyde + NADH -> pmet_r_0186  (cytoplasm)
   Genes: A0A0A8L6F5_9SACH or A0A0A8LDF2_9SACH or A0A0A8LDF2_9SACH or A0A0A8LCQ6_9SACH or A0A0A8LDF2_9SACH

43. aldehyde dehydrogenase (tryptophol, NAD) (No1)
   8.0515e-06 prot_A0A0A8L6F5 + pmet_r_0186 -> NAD + tryptophol  (cytoplasm)
   Genes: A0A0A8L6F5_9SACH

44. aldehyde dehydrogenase (tryptophol, NAD) (No2)
   8.0515e-06 prot_A0A0A8LDF2 + pmet_r_0186 -> NAD + tryptophol  (cytoplasm)
   Genes: A0A0A8LDF2_9SACH

45. aldehyde dehydrogenase (tryptophol, NAD) (No3)
   8.0515e-06 prot_A0A0A8LCQ6 + pmet_r_0186 -> NAD + tryptophol  (cytoplasm)
   Genes: A0A0A8LDF2_9SACH

46. phosphoenolpyruvate carboxykinase, EC 4.1.1.49
   ATP + oxaloacetate -> ADP + carbon dioxide + phosphoenolpyruvate  (cytoplasm)
   Genes: A0A0A8L0L8_9SACH

47. enolase (reversible), EC 4.2.1.11
   H2O + phosphoenolpyruvate -> 2-phospho-D-glyceric acid  (cytoplasm)
   Genes: A0A0A8L0Z1_9SACH

48. enolase, EC 4.2.1.11
   2-phospho-D-glyceric acid -> H2O + phosphoenolpyruvate  (cytoplasm)
   Genes: A0A0A8L0Z1_9SACH

49. pyruvate kinase (No1)
   ADP + H+ + phosphoenolpyruvate + 1.1973e-06 prot_A0A0A8LDP4 -> ATP + pyruvate  (cytoplasm)
   Genes: A0A0A8LDP4_9SACH

50. pyruvate decarboxylase, EC 4.1.1.-, 4.1.1.1, 4.1.1.43, 4.1.1.74
   H+ + pyruvate -> acetaldehyde + carbon dioxide  (cytoplasm)
   Genes: A0A0A8L9G3_9SACH

51. acetaldehyde condensation, EC 4.1.1.-, 4.1.1.1, 4.1.1.43, 4.1.1.74
   2 acetaldehyde -> (R)-acetoin  (cytoplasm)
   Genes: A0A0A8L9G3_9SACH

52. pyruvate decarboxylase (acetoin-forming), EC 4.1.1.-, 4.1.1.1, 4.1.1.43, 4.1.1.74
   acetaldehyde + H+ + pyruvate -> (R)-acetoin + carbon dioxide  (cytoplasm)
   Genes: A0A0A8L9G3_9SACH

53. alcohol dehydrogenase, (acetaldehyde to ethanol), EC 1.1.1.1
   acetaldehyde + H+ + NADH -> ethanol + NAD  (cytoplasm)
   Genes: A0A0A8LDF2_9SACH or A0A0A8LDF2_9SACH or A0A0A8LCQ6_9SACH or A0A0A8LDF2_9SACH

54. alcohol dehydrogenase (ethanol to acetaldehyde), EC 1.1.1.1
   ethanol + NAD -> acetaldehyde + H+ + NADH  (cytoplasm)
   Genes: A0A0A8LDF2_9SACH or A0A0A8LDF2_9SACH or A0A0A8LCQ6_9SACH or A0A0A8LDF2_9SACH

55. acetaldehyde dehydrogenase, EC 1.2.1.3
   acetaldehyde + H2O + NAD -> acetate + H+ + NADH  (cytoplasm)
   Genes: A0A0A8L4D1_9SACH or A0A0A8LAI3_9SACH or A0A0A8L867_9SACH or A0A0A8L498_9SACH or A0A0A8L6H4_9SACH or A0A0A8L7U3_9SACH

56. phosphoglycerate mutase (reversible) (arm)
   2-phospho-D-glyceric acid -> pmet_r_0893_REV  (cytoplasm)
   Genes: A0A0A8L452_9SACH or A0A0A8L780_9SACH

57. phosphoglycerate mutase (reversible) (No1)
   5.2411e-07 prot_A0A0A8L452 + pmet_r_0893_REV -> 3-phosphonato-D-glycerate(3-)  (cytoplasm)
   Genes: A0A0A8L452_9SACH

58. phosphoglycerate mutase (arm)
   3-phosphonato-D-glycerate(3-) -> pmet_r_0893  (cytoplasm)
   Genes: A0A0A8L452_9SACH or A0A0A8L780_9SACH

59. phosphoglycerate mutase (No1)
   pmet_r_0893 + 5.2411e-07 prot_A0A0A8L452 -> 2-phospho-D-glyceric acid  (cytoplasm)
   Genes: A0A0A8L452_9SACH

60. phosphoglycerate mutase (No2)
   5.2411e-07 prot_A0A0A8L780 + pmet_r_0893 -> 2-phospho-D-glyceric acid  (cytoplasm)
   Genes: A0A0A8L780_9SACH

61. phosphoglycerate kinase (reversible) (No1)
   3-phosphonato-D-glycerate(3-) + ATP + 7.8468e-07 prot_A0A0A8KZH6 -> 1,3-bisphospho-D-glycerate + ADP  (cytoplasm)
   Genes: A0A0A8KZH6_9SACH

62. diphosphoglyceromutase (No1)
   1,3-bisphospho-D-glycerate + 5.2411e-07 prot_A0A0A8L780 -> 2,3-bisphospho-D-glyceric acid + H+  (cytoplasm)
   Genes: A0A0A8L780_9SACH

63. diphosphoglyceromutase (reversible) (No1)
   2,3-bisphospho-D-glyceric acid + H+ + 5.2411e-07 prot_A0A0A8L780 -> 1,3-bisphospho-D-glycerate  (cytoplasm)
   Genes: A0A0A8L780_9SACH

64. phosphoglycerate kinase (No1)
   1,3-bisphospho-D-glycerate + ADP + 2.8842e-07 prot_A0A0A8KZH6 -> 3-phosphonato-D-glycerate(3-) + ATP  (cytoplasm)
   Genes: A0A0A8KZH6_9SACH

65. glyceraldehyde-3-phosphate dehydrogenase (reversible) (No1)
   1,3-bisphospho-D-glycerate + H+ + NADH + 3.7742e-06 prot_A0A0A8LBQ8 -> glyceraldehyde 3-phosphate + NAD + phosphate  (cytoplasm)
   Genes: A0A0A8LBQ8_9SACH

66. glyceraldehyde-3-phosphate dehydrogenase (No1)
   glyceraldehyde 3-phosphate + NAD + phosphate + 9.5785e-06 prot_A0A0A8LBQ8 -> 1,3-bisphospho-D-glycerate + H+ + NADH  (cytoplasm)
   Genes: A0A0A8LBQ8_9SACH

67. fructose-bisphosphate aldolase (reversible) (No1)
   dihydroxyacetone phosphate + glyceraldehyde 3-phosphate + 0.13889 prot_A0A0A8L633 -> D-fructose 1,6-bisphosphate  (cytoplasm)
   Genes: A0A0A8L633_9SACH

68. fructose-bisphosphatase, EC 3.1.3.11
   D-fructose 1,6-bisphosphate + H2O -> D-fructose 6-phosphate + phosphate  (cytoplasm)
   Genes: A0A0A8L508_9SACH

69. phosphofructokinase (arm)
   ATP + D-fructose 6-phosphate -> pmet_r_0886  (cytoplasm)
   Genes: A0A0A8LB58_9SACH or A0A0A8LBX4_9SACH

70. phosphofructokinase (No1)
   pmet_r_0886 + 7.7809e-07 prot_A0A0A8LB58 -> ADP + D-fructose 1,6-bisphosphate + H+  (cytoplasm)
   Genes: A0A0A8LB58_9SACH

71. fructose-bisphosphate aldolase (No1)
   D-fructose 1,6-bisphosphate + 4.3066e-06 prot_A0A0A8L633 -> dihydroxyacetone phosphate + glyceraldehyde 3-phosphate  (cytoplasm)
   Genes: A0A0A8L633_9SACH

72. triose-phosphate isomerase (No1)
   dihydroxyacetone phosphate + 5.5556e-07 prot_A0A0A8LD68 -> glyceraldehyde 3-phosphate  (cytoplasm)
   Genes: A0A0A8LD68_9SACH

73. triose-phosphate isomerase (reversible) (No1)
   glyceraldehyde 3-phosphate + 1.6633e-08 prot_A0A0A8LD68 -> dihydroxyacetone phosphate  (cytoplasm)
   Genes: A0A0A8LD68_9SACH

74. D-fructose 1-phosphate D-glyceraldehyde-3-phosphate-lyase (reversible) (No1)
   D-glyceraldehyde + dihydroxyacetone phosphate + 0.13889 prot_A0A0A8L633 -> D-fructose 1-phosphate  (cytoplasm)
   Genes: A0A0A8L633_9SACH

75. D-fructose 1-phosphate D-glyceraldehyde-3-phosphate-lyase (No1)
   D-fructose 1-phosphate + 4.5687e-05 prot_A0A0A8L633 -> D-glyceraldehyde + dihydroxyacetone phosphate  (cytoplasm)
   Genes: A0A0A8L633_9SACH

76. sedoheptulose 1,7-bisphosphate D-glyceraldehyde-3-phosphate-lyase (reversible) (No1)
   D-erythrose 4-phosphate + dihydroxyacetone phosphate + 0.13889 prot_A0A0A8L633 -> sedoheptulose 1,7-bisphosphate  (cytoplasm)
   Genes: A0A0A8L633_9SACH

77. sedoheptulose bisphosphatase, EC 3.1.3.37
   sedoheptulose 1,7-bisphosphate -> phosphate + sedoheptulose 7-phosphate  (cytoplasm)
   Genes: A0A0A8L9J1_9SACH

78. phosphofructokinase (s7p) (arm)
   ATP + sedoheptulose 7-phosphate -> pmet_r_0887  (cytoplasm)
   Genes: A0A0A8LB58_9SACH or A0A0A8LBX4_9SACH

79. phosphofructokinase (s7p) (No1)
   7.7809e-07 prot_A0A0A8LB58 + pmet_r_0887 -> ADP + H+ + sedoheptulose 1,7-bisphosphate  (cytoplasm)
   Genes: A0A0A8LB58_9SACH

80. sedoheptulose 1,7-bisphosphate D-glyceraldehyde-3-phosphate-lyase (No1)
   sedoheptulose 1,7-bisphosphate + 0.092593 prot_A0A0A8L633 -> D-erythrose 4-phosphate + dihydroxyacetone phosphate  (cytoplasm)
   Genes: A0A0A8L633_9SACH

81. phosphofructokinase (s7p) (No2)
   7.7809e-07 prot_A0A0A8LBX4 + pmet_r_0887 -> ADP + H+ + sedoheptulose 1,7-bisphosphate  (cytoplasm)
   Genes: A0A0A8LBX4_9SACH

82. phosphofructokinase (No2)
   pmet_r_0886 + 7.7809e-07 prot_A0A0A8LBX4 -> ADP + D-fructose 1,6-bisphosphate + H+  (cytoplasm)
   Genes: A0A0A8LBX4_9SACH

83. glucose-6-phosphate isomerase (reversible) (No1)
   D-fructose 6-phosphate + 4.2735e-07 prot_A0A0A8L8B4 -> D-glucose 6-phosphate  (cytoplasm)
   Genes: A0A0A8L8B4_9SACH

84. phosphoglucomutase, EC 5.4.2.2
   D-glucose 6-phosphate -> D-glucose 1-phosphate  (cytoplasm)
   Genes: A0A0A8LCM3_9SACH

85. phosphoglucomutase (reversible), EC 5.4.2.2
   D-glucose 1-phosphate -> D-glucose 6-phosphate  (cytoplasm)
   Genes: A0A0A8LCM3_9SACH

86. glucose-6-phosphate isomerase (No1)
   D-glucose 6-phosphate + 2.7778e-07 prot_A0A0A8L8B4 -> D-fructose 6-phosphate  (cytoplasm)
   Genes: A0A0A8L8B4_9SACH

87. phosphoglycerate mutase (reversible) (No2)
   5.2411e-07 prot_A0A0A8L780 + pmet_r_0893_REV -> 3-phosphonato-D-glycerate(3-)  (cytoplasm)
   Genes: A0A0A8L780_9SACH

88. acetyl-CoA synthetase nuclear (arm)
   acetate + ATP + coenzyme A -> pmet_r_0114  (nucleus)
   Genes: A0A0A8L845_9SACH or A0A0A8L7A8_9SACH

89. acetyl-CoA synthetase nuclear (No1)
   4.1708e-06 prot_A0A0A8L845 [cytoplasm] + pmet_r_0114 [nucleus] -> acetyl-CoA [nucleus] + AMP [nucleus] + diphosphate [nucleus]
   Genes: A0A0A8L845_9SACH

90. acetyl-CoA synthetase nuclear (No2)
   4.1708e-06 prot_A0A0A8L7A8 [cytoplasm] + pmet_r_0114 [nucleus] -> acetyl-CoA [nucleus] + AMP [nucleus] + diphosphate [nucleus]
   Genes: A0A0A8L7A8_9SACH

91. aldehyde dehydrogenase (2-phenylethanol, NAD) (arm)
   H+ + NADH + phenylacetaldehyde -> pmet_r_0169  (cytoplasm)
   Genes: A0A0A8L6F5_9SACH or A0A0A8LDF2_9SACH or A0A0A8LDF2_9SACH or A0A0A8LCQ6_9SACH or A0A0A8LDF2_9SACH

92. aldehyde dehydrogenase (2-phenylethanol, NAD) (No1)
   8.0515e-06 prot_A0A0A8L6F5 + pmet_r_0169 -> 2-phenylethanol + NAD  (cytoplasm)
   Genes: A0A0A8L6F5_9SACH

93. aldehyde dehydrogenase (2-phenylethanol, NAD) (No2)
   8.0515e-06 prot_A0A0A8LDF2 + pmet_r_0169 -> 2-phenylethanol + NAD  (cytoplasm)
   Genes: A0A0A8LDF2_9SACH

94. aldehyde dehydrogenase (2-phenylethanol, NAD) (No3)
   8.0515e-06 prot_A0A0A8LCQ6 + pmet_r_0169 -> 2-phenylethanol + NAD  (cytoplasm)
   Genes: A0A0A8LDF2_9SACH

95. formaldehyde dehydrogenase (No1)
   formaldehyde + glutathione + NAD + 3.1458e-06 prot_A0A0A8L6F5 -> H+ + NADH + S-formylglutathione  (cytoplasm)
   Genes: A0A0A8L6F5_9SACH

96. glycine cleavage system (No1)
   L-glycine [mitochondrion] + NAD [mitochondrion] + THF [mitochondrion] + 3.0899e-07 prot_A0A0A8L2H2 [cytoplasm] + 3.0899e-07 prot_A0A0A8L4J6 [cytoplasm] + 3.0899e-07 prot_A0A0A8L6L8 [cytoplasm] + 3.0899e-07 prot_A0A0A8L8C1 [cytoplasm] -> 5,10-methylenetetrahydrofolate [mitochondrion] + ammonium [mitochondrion] + carbon dioxide [mitochondrion] + NADH [mitochondrion]
   Genes: A0A0A8L8C1_9SACH and A0A0A8L2H2_9SACH and A0A0A8L4J6_9SACH and A0A0A8L6L8_9SACH

97. hexokinase (D-fructose:ATP) (No1)
   ATP + D-fructose + 4.9781e-06 prot_A0A0A8L6Q3 -> ADP + D-fructose 6-phosphate + H+  (cytoplasm)
   Genes: A0A0A8L6Q3_9SACH

98. hexokinase (D-glucose:ATP) (arm)
   ATP + D-glucose -> pmet_r_0534  (cytoplasm)
   Genes: A0A0A8L3A2_9SACH or A0A0A8L6Q3_9SACH

99. hexokinase (D-glucose:ATP) (No1)
   pmet_r_0534 + 4.9781e-06 prot_A0A0A8L3A2 -> ADP + D-glucose 6-phosphate + H+  (cytoplasm)
   Genes: A0A0A8L3A2_9SACH

100. hexokinase (D-glucose:ATP) (No2)
   4.9781e-06 prot_A0A0A8L6Q3 + pmet_r_0534 -> ADP + D-glucose 6-phosphate + H+  (cytoplasm)
   Genes: A0A0A8L6Q3_9SACH

101. hexokinase (D-mannose:ATP) (No1)
   ATP + D-mannose + 4.9781e-06 prot_A0A0A8L6Q3 -> ADP + D-mannose 6-phosphate + H+  (cytoplasm)
   Genes: A0A0A8L6Q3_9SACH

102. pyruvate dehydrogenase (No1)
   coenzyme A [mitochondrion] + NAD [mitochondrion] + pyruvate [mitochondrion] + 3.9739e-06 prot_A0A0A8L4J6 [cytoplasm] + 3.9739e-06 prot_A0A0A8L6W0 [cytoplasm] + 3.9739e-06 prot_A0A0A8LA70 [cytoplasm] + 3.9739e-06 prot_A0A0A8LAE2 [cytoplasm] + 3.9739e-06 prot_A0A0A8LBQ6 [cytoplasm] -> acetyl-CoA [mitochondrion] + carbon dioxide [mitochondrion] + NADH [mitochondrion]
   Genes: A0A0A8LA70_9SACH and A0A0A8LAE2_9SACH and A0A0A8L4J6_9SACH and A0A0A8L6W0_9SACH and A0A0A8LBQ6_9SACH

103. tetrahydrofolate aminomethyltransferase (No1)
   5,10-methenyl-THF [mitochondrion] + H2O [mitochondrion] + 3.0899e-07 prot_A0A0A8L2H2 [cytoplasm] + 3.0899e-07 prot_A0A0A8L4J6 [cytoplasm] + 3.0899e-07 prot_A0A0A8L6L8 [cytoplasm] + 3.0899e-07 prot_A0A0A8L8C1 [cytoplasm] -> 5-formyltetrahydrofolic acid [mitochondrion] + H+ [mitochondrion]
   Genes: A0A0A8L8C1_9SACH and A0A0A8L2H2_9SACH and A0A0A8L4J6_9SACH and A0A0A8L6L8_9SACH

104. phosphopentomutase, EC 5.4.2.2, 5.4.2.7
   alpha-D-ribose 1-phosphate(2-) -> ribose-5-phosphate  (cytoplasm)
   Genes: A0A0A8LCM3_9SACH or A0A0A8L5H9_9SACH

105. phosphopentomutase (reversible), EC 5.4.2.2, 5.4.2.7
   ribose-5-phosphate -> alpha-D-ribose 1-phosphate(2-)  (cytoplasm)
   Genes: A0A0A8LCM3_9SACH or A0A0A8L5H9_9SACH

106. UDPglucose 4-epimerase, EC 5.1.3.2, 5.1.3.3
   UDP-D-glucose -> UDP-D-galactose  (cytoplasm)
   Genes: A0A0A8LBX1_9SACH

107. UDPglucose 4-epimerase (reversible), EC 5.1.3.2, 5.1.3.3
   UDP-D-galactose -> UDP-D-glucose  (cytoplasm)
   Genes: A0A0A8LBX1_9SACH

108. glycine-cleavage complex (lipoamide) (No1)
   H+ [mitochondrion] + L-glycine [mitochondrion] + lipoamide [mitochondrion] + 4.2801e-07 prot_A0A0A8L2H2 [cytoplasm] + 4.2801e-07 prot_A0A0A8L4J6 [cytoplasm] + 4.2801e-07 prot_A0A0A8L6L8 [cytoplasm] + 4.2801e-07 prot_A0A0A8L8C1 [cytoplasm] -> carbon dioxide [mitochondrion] + S(8)-aminomethyldihydrolipoamide [mitochondrion]
   Genes: A0A0A8L8C1_9SACH and A0A0A8L2H2_9SACH and A0A0A8L4J6_9SACH and A0A0A8L6L8_9SACH

109. glycine-cleavage system (lipoamide) (No1)
   S(8)-aminomethyldihydrolipoamide [mitochondrion] + THF [mitochondrion] + 3.0899e-07 prot_A0A0A8L2H2 [cytoplasm] + 3.0899e-07 prot_A0A0A8L4J6 [cytoplasm] + 3.0899e-07 prot_A0A0A8L6L8 [cytoplasm] + 3.0899e-07 prot_A0A0A8L8C1 [cytoplasm] -> 5,10-methylenetetrahydrofolate [mitochondrion] + ammonium [mitochondrion] + dihydrolipoamide [mitochondrion]
   Genes: A0A0A8L8C1_9SACH and A0A0A8L2H2_9SACH and A0A0A8L4J6_9SACH and A0A0A8L6L8_9SACH

110. glycine-cleavage complex (lipoamide) (arm)
   dihydrolipoamide + NAD -> pmet_r_0505  (mitochondrion)
   Genes: (A0A0A8L8C1_9SACH and A0A0A8L2H2_9SACH and A0A0A8L4J6_9SACH and A0A0A8L6L8_9SACH) or (A0A0A8L705_9SACH and A0A0A8L4J6_9SACH and A0A0A8LBC2_9SACH)

111. glycine-cleavage complex (lipoamide) (No1)
   3.0899e-07 prot_A0A0A8L2H2 [cytoplasm] + 3.0899e-07 prot_A0A0A8L4J6 [cytoplasm] + 3.0899e-07 prot_A0A0A8L6L8 [cytoplasm] + 3.0899e-07 prot_A0A0A8L8C1 [cytoplasm] + pmet_r_0505 [mitochondrion] -> H+ [mitochondrion] + lipoamide [mitochondrion] + NADH [mitochondrion]
   Genes: A0A0A8L8C1_9SACH and A0A0A8L2H2_9SACH and A0A0A8L4J6_9SACH and A0A0A8L6L8_9SACH

112. oxoglutarate dehydrogenase (lipoamide) (No1)
   2-oxoglutarate [mitochondrion] + H+ [mitochondrion] + lipoamide [mitochondrion] + 4.2801e-07 prot_A0A0A8L4J6 [cytoplasm] + 4.2801e-07 prot_A0A0A8L705 [cytoplasm] + 4.2801e-07 prot_A0A0A8LBC2 [cytoplasm] -> carbon dioxide [mitochondrion] + S(8)-succinyldihydrolipoamide [mitochondrion]
   Genes: A0A0A8L705_9SACH and A0A0A8L4J6_9SACH and A0A0A8LBC2_9SACH

113. oxoglutarate dehydrogenase (dihydrolipoamide S-succinyltransferase) (No1)
   coenzyme A [mitochondrion] + S(8)-succinyldihydrolipoamide [mitochondrion] + 3.0899e-07 prot_A0A0A8L4J6 [cytoplasm] + 3.0899e-07 prot_A0A0A8L705 [cytoplasm] + 3.0899e-07 prot_A0A0A8LBC2 [cytoplasm] -> dihydrolipoamide [mitochondrion] + succinyl-CoA [mitochondrion]
   Genes: A0A0A8L705_9SACH and A0A0A8L4J6_9SACH and A0A0A8LBC2_9SACH

114. glycine-cleavage complex (lipoamide) (No2)
   3.0899e-07 prot_A0A0A8L4J6 [cytoplasm] + pmet_r_0505 [mitochondrion] + 3.0899e-07 prot_A0A0A8L705 [cytoplasm] + 3.0899e-07 prot_A0A0A8LBC2 [cytoplasm] -> H+ [mitochondrion] + lipoamide [mitochondrion] + NADH [mitochondrion]
   Genes: A0A0A8L705_9SACH and A0A0A8L4J6_9SACH and A0A0A8LBC2_9SACH

115. glycine-cleavage complex (lipoylprotein) (No1)
   H+ [mitochondrion] + L-glycine [mitochondrion] + lipoylprotein [mitochondrion] + 3.0899e-07 prot_A0A0A8L2H2 [cytoplasm] + 3.0899e-07 prot_A0A0A8L4J6 [cytoplasm] + 3.0899e-07 prot_A0A0A8L6L8 [cytoplasm] + 3.0899e-07 prot_A0A0A8L8C1 [cytoplasm] -> carbon dioxide [mitochondrion] + S(8)-aminomethyldihydrolipoylprotein [mitochondrion]
   Genes: A0A0A8L8C1_9SACH and A0A0A8L2H2_9SACH and A0A0A8L4J6_9SACH and A0A0A8L6L8_9SACH

116. glycine-cleavage complex (lipoylprotein) (No1)
   S(8)-aminomethyldihydrolipoylprotein [mitochondrion] + THF [mitochondrion] + 3.0899e-07 prot_A0A0A8L2H2 [cytoplasm] + 3.0899e-07 prot_A0A0A8L4J6 [cytoplasm] + 3.0899e-07 prot_A0A0A8L6L8 [cytoplasm] + 3.0899e-07 prot_A0A0A8L8C1 [cytoplasm] -> 5,10-methylenetetrahydrofolate [mitochondrion] + ammonium [mitochondrion] + dihydrolipoylprotein [mitochondrion]
   Genes: A0A0A8L8C1_9SACH and A0A0A8L2H2_9SACH and A0A0A8L4J6_9SACH and A0A0A8L6L8_9SACH

117. glycine-cleavage complex (lipoylprotein) (No1)
   dihydrolipoylprotein [mitochondrion] + NAD [mitochondrion] + 3.0899e-07 prot_A0A0A8L2H2 [cytoplasm] + 3.0899e-07 prot_A0A0A8L4J6 [cytoplasm] + 3.0899e-07 prot_A0A0A8L6L8 [cytoplasm] + 3.0899e-07 prot_A0A0A8L8C1 [cytoplasm] -> H+ [mitochondrion] + lipoylprotein [mitochondrion] + NADH [mitochondrion]
   Genes: A0A0A8L8C1_9SACH and A0A0A8L2H2_9SACH and A0A0A8L4J6_9SACH and A0A0A8L6L8_9SACH

Genes: A0A0A8L9G3_9SACH, A0A0A8LDF2_9SACH, A0A0A8LCQ6_9SACH, A0A0A8L669_9SACH, A0A0A8L843_9SACH, A0A0A8LA43_9SACH, A0A0A8L4D1_9SACH, A0A0A8LAI3_9SACH, A0A0A8L6H4_9SACH, A0A0A8L867_9SACH, A0A0A8L498_9SACH, A0A0A8L7U3_9SACH, A0A0A8L0Z1_9SACH, A0A0A8L508_9SACH, A0A0A8L0L8_9SACH, A0A0A8LCM3_9SACH, A0A0A8L5H9_9SACH, A0A0A8LBX1_9SACH, A0A0A8L9J1_9SACH, A0A0A8L845_9SACH, A0A0A8L7A8_9SACH, A0A0A8L6F5_9SACH, A0A0A8L633_9SACH, A0A0A8L780_9SACH, A0A0A8L8B4_9SACH, A0A0A8LBQ8_9SACH, A0A0A8L8C1_9SACH, A0A0A8L2H2_9SACH, A0A0A8L4J6_9SACH, A0A0A8L6L8_9SACH, A0A0A8L705_9SACH, A0A0A8LBC2_9SACH, A0A0A8L6Q3_9SACH, A0A0A8L3A2_9SACH, A0A0A8LB58_9SACH, A0A0A8LBX4_9SACH, A0A0A8KZH6_9SACH, A0A0A8L452_9SACH, A0A0A8LA70_9SACH, A0A0A8LAE2_9SACH, A0A0A8L6W0_9SACH, A0A0A8LBQ6_9SACH, A0A0A8LDP4_9SACH, A0A0A8LD68_9SACH

Subsystem: Glycolysis